2026098.4 (emmamglass/Gardnerella_Pangenome): Fatty acid biosynthesis
Organism: Bifidobacteriaceae bacterium NR026
36 reactions and 7 genes.
The model file names no subsystems; reactions are grouped by the subsystem or pathway that their identifiers have in BiGG, VMH, KEGG or MetaCyc, so a group may be only a fragment of its pathway.
The model names genes by KEGG entries, such as gvh:HMPREF9231_0834. These are probably homologs, not this organism's own genes.

1. Acyl-Coenzyme A Ligase (rxn37337_c), EC 6.2.1.3
   ATP + CoA + Palmitate → PPi + AMP + H+ + Palmitoyl-CoA  (cytosol)
   Genes: gvh:HMPREF9231_0834 or gvg:HMPREF0421_20805 or gvh:HMPREF9231_0620 or gvh:HMPREF9231_0766

2. 3-Oxo-Dodecanoyl-[Acyl-Carrier Protein] Reductase (rxn38489_c), EC 1.1.1.100, 2.3.1.85, 2.3.1.86
   D-3-Hydroxydodecanoyl-[acp] + NADP ⇌ 3-oxododecanoyl-acp + NADPH  (cytosol)
   Genes: gvh:HMPREF9231_0305 or gvg:HMPREF0421_21228

3. 3-oxo-dodecanoyl-[acyl-carrier protein] synthase (rxn38487_c), EC 2.3.1.179, 2.3.1.180, 2.3.1.41
   Decanoyl-ACP + Malonyl-acyl-carrierprotein- ⇌ CO2 + 3-oxododecanoyl-acp + ACP  (cytosol)
   Genes: gvh:HMPREF9231_0305 or gvg:HMPREF0421_21228

4. 3-oxoacyl-[acyl-carrier-protein] synthase (rxn31276_c), EC 2.3.1.179, 2.3.1.180, 2.3.1.41
   Myristoyl-ACP + Malonyl-acyl-carrierprotein- ⇌ 3-oxohexadecanoyl-acp + CO2 + ACP  (cytosol)
   Genes: gvh:HMPREF9231_0305 or gvg:HMPREF0421_21228

5. (3R)-3-Hydroxypalmitoyl-[acyl-carrier-protein]:NADP+ oxidoreductase (rxn31257_c), EC 1.1.1.100, 2.3.1.85, 2.3.1.86
   R-3-hydroxypalmitoyl-acyl-carrierprotein- + NADP + 2 H+ ⇌ NADPH + 3-oxohexadecanoyl-acp  (cytosol)
   Genes: gvh:HMPREF9231_0305 or gvg:HMPREF0421_21228

6. Acetoacetyl-[Acyl-Carrier Protein] Synthase (rxn37965_c), EC 2.3.1.179, 2.3.1.180, 2.3.1.41
   Acetyl-ACP + Malonyl-acyl-carrierprotein- ⇌ Acetoacetyl-ACP + CO2 + ACP  (cytosol)
   Genes: gvh:HMPREF9231_0305 or gvg:HMPREF0421_21228

7. (3R)-3-Hydroxybutanoyl-[acyl-carrier protein]:NADP+ oxidoreductase (rxn31254_c), EC 1.1.1.100, 2.3.1.85, 2.3.1.86
   (R)-3-Hydroxybutanoyl-[acyl-carrier protein] + NADP ⇌ NADPH + Acetoacetyl-ACP  (cytosol)
   Genes: gvh:HMPREF9231_0305 or gvg:HMPREF0421_21228

8. 3-Oxoacyl-[Acyl-Carrier-Protein] Synthase Homolog (rxn30096_c), EC 2.3.1.-, 2.3.1.179, 2.3.1.41
   hexadecanoyl-acp + H+ + Malonyl-acyl-carrierprotein- ⇌ 3-Oxostearoyl-[acp] + CO2 + ACP  (cytosol)
   Genes: gvh:HMPREF9231_0305 or gvg:HMPREF0421_21228

9. Beta-Ketoacyl-Acp Synthetase (rxn38490_c), EC 2.3.1.179, 2.3.1.180, 2.3.1.41
   Dodecanoyl-ACP + Malonyl-acyl-carrierprotein- ⇌ CO2 + 3-oxotetradecanoyl-acp + ACP  (cytosol)
   Genes: gvh:HMPREF9231_0305 or gvg:HMPREF0421_21228

10. 3-Oxo-Meristoyl-[Acyl-Carrier Protein] Reductase (rxn38492_c), EC 1.1.1.100, 2.3.1.85, 2.3.1.86
   HMA + NADP ⇌ 3-oxotetradecanoyl-acp + NADPH  (cytosol)
   Genes: gvh:HMPREF9231_0305 or gvg:HMPREF0421_21228

11. FabD (rxn30156_c), EC 2.3.1.39, 2.3.1.85, 2.3.1.86
   Malonyl-CoA + H+ + ACP ⇌ CoA + Malonyl-acyl-carrierprotein-  (cytosol)
   Genes: gvh:HMPREF9231_0305 or gvg:HMPREF0421_21228

12. 3-oxo-decanoyl-[acyl-carrier protein] synthase (rxn38486_c), EC 2.3.1.179, 2.3.1.180, 2.3.1.41
   Octanoyl-ACP + Malonyl-acyl-carrierprotein- ⇌ 3-oxodecanoyl-acp + CO2 + ACP  (cytosol)
   Genes: gvh:HMPREF9231_0305 or gvg:HMPREF0421_21228

13. (3R)-3-Hydroxydecanoyl-[acyl-carrier-protein]:NADP+ oxidoreductase (rxn31255_c), EC 1.1.1.100, 2.3.1.85, 2.3.1.86
   (R)-3-Hydroxydecanoyl-[acyl-carrier protein] + NADP ⇌ NADPH + H+ + 3-oxodecanoyl-acp  (cytosol)
   Genes: gvh:HMPREF9231_0305 or gvg:HMPREF0421_21228

14. 3-oxoacyl-[acyl-carrier-protein] synthase III, beta-ketoacyl-ACP synthase III / 3-ketoacyl-acyl carrier protein synthase III (KAS III) (rxn31225_c), EC 2.3.1.179, 2.3.1.180, 2.3.1.38
   Acetyl-CoA + ACP ⇌ CoA + Acetyl-ACP  (cytosol)
   Genes: gvh:HMPREF9231_0305 or gvg:HMPREF0421_21228

15. 3-oxo-hexanoyl-[acyl-carrier protein] synthase (rxn38482_c), EC 2.3.1.179, 2.3.1.180, 2.3.1.41
   Butyryl-ACP + Malonyl-acyl-carrierprotein- ⇌ 3-Oxohexanoyl-[acp] + CO2 + ACP  (cytosol)
   Genes: gvh:HMPREF9231_0305 or gvg:HMPREF0421_21228

16. 3-Hydroxyhexanoyl-[Acyl-Carrier Protein] Reductase (rxn38484_c), EC 1.1.1.100, 2.3.1.85, 2.3.1.86
   NADP + D-3-Hydroxyhexanoyl-[acp] ⇌ NADPH + 3-Oxohexanoyl-[acp]  (cytosol)
   Genes: gvh:HMPREF9231_0305 or gvg:HMPREF0421_21228

17. 3-oxo-octanoyl-[acyl-carrier protein] synthase (rxn38485_c), EC 2.3.1.179, 2.3.1.180, 2.3.1.41
   H+ + Hexanoyl-ACP + Malonyl-acyl-carrierprotein- ⇌ CO2 + 3-oxooctanoyl-acp + ACP  (cytosol)
   Genes: gvh:HMPREF9231_0305 or gvg:HMPREF0421_21228

18. (3R)-3-Hydroxyoctanoyl-[acyl-carrier-protein]:NADP+ oxidoreductase (rxn31256_c), EC 1.1.1.100, 2.3.1.85, 2.3.1.86
   (R)-3-Hydroxyoctanoyl-[acyl-carrier protein] + NADP ⇌ 3-oxooctanoyl-acp + NADPH + H+  (cytosol)
   Genes: gvh:HMPREF9231_0305 or gvg:HMPREF0421_21228

19. 3-oxoacyl-[acyl-carrier-protein] reductase (rxn30175_c), EC 1.1.1.100
   NADPH + H+ + 3-Oxostearoyl-[acp] ⇌ NADP + 3-Hydroxystearoyl-[acp]  (cytosol)
   Genes: gvh:HMPREF9231_0305 or gvg:HMPREF0421_21228

20. 3-Hydroxyacyl-Thioester Dehydratase (rxn30140_c), EC 4.2.1.-
   3-Hydroxystearoyl-[acp] ⇌ (2E)-Octadecenoyl-[acp] + H2O  (cytosol)
   Genes: gvh:HMPREF9231_0305 or gvg:HMPREF0421_21228

21. Trans-Octadec-2-Enoyl-[Acyl-Carrier-Protein] Reductase (rxn25720_c), EC 1.3.1.-, 1.3.1.9
   Stearoyl-[acyl-carrier protein] + NAD ⇌ NADH + H+ + (2E)-Octadecenoyl-[acp]  (cytosol)
   Genes: gvh:HMPREF9231_0305 or gvg:HMPREF0421_21228

22. Trans Dodec-2-Enoyl-[Acp] Reductase (rxn25749_c), EC 1.3.1.9, 2.3.1.86
   Dodecanoyl-ACP + NAD ⇌ (2E)-Dodecenoyl-[acp] + NADH + 2 H+  (cytosol)
   Genes: gvh:HMPREF9231_0305 or gvg:HMPREF0421_21228

23. Fatty-Acid Synthase (rxn31325_c), EC 2.3.1.85, 2.3.1.86, 4.2.1.58
   D-3-Hydroxydodecanoyl-[acp] ⇌ H2O + (2E)-Dodecenoyl-[acp]  (cytosol)
   Genes: gvh:HMPREF9231_0305 or gvg:HMPREF0421_21228

24. 2enoyl-acp reductase (c10:0) (rxn31272_c), EC 1.3.1.9, 2.3.1.86
   Decanoyl-ACP + NAD ⇌ (2E)-Decenoyl-[acp] + NADH + 2 H+  (cytosol)
   Genes: gvh:HMPREF9231_0305 or gvg:HMPREF0421_21228

25. Fatty-Acid Synthase (rxn31324_c), EC 2.3.1.85, 2.3.1.86, 4.2.1.58
   (R)-3-Hydroxydecanoyl-[acyl-carrier protein] ⇌ H2O + H+ + (2E)-Decenoyl-[acp]  (cytosol)
   Genes: gvh:HMPREF9231_0305 or gvg:HMPREF0421_21228

26. Fatty-Acid Synthase (rxn31323_c), EC 2.3.1.85, 2.3.1.86, 4.2.1.58
   (R)-3-Hydroxyoctanoyl-[acyl-carrier protein] ⇌ (2E)-Octenoyl-[acp] + H2O  (cytosol)
   Genes: gvh:HMPREF9231_0305 or gvg:HMPREF0421_21228

27. Trans Oct-2-Enoyl-[Acp] Reductase (rxn25746_c), EC 1.3.1.9, 2.3.1.86
   Octanoyl-ACP + NAD ⇌ NADH + H+ + (2E)-Octenoyl-[acp]  (cytosol)
   Genes: gvh:HMPREF9231_0305 or gvg:HMPREF0421_21228

28. Fatty-Acid Synthase (rxn31326_c), EC 2.3.1.85, 2.3.1.86, 4.2.1.59
   HMA ⇌ (2E)-Tetradecenoyl-[acp] + H2O  (cytosol)
   Genes: gvh:HMPREF9231_0305 or gvg:HMPREF0421_21228

29. C-acyltransferase(decarboxylating, oxoacyl- and enoyl-reducing) (rxn31275_c), EC 1.3.1.9, 2.3.1.86
   NAD + Myristoyl-ACP ⇌ NADH + 2 H+ + (2E)-Tetradecenoyl-[acp]  (cytosol)
   Genes: gvh:HMPREF9231_0305 or gvg:HMPREF0421_21228

30. 2enoyl-acp reductase (c16:0) (rxn31277_c), EC 1.3.1.9, 2.3.1.86
   NAD + hexadecanoyl-acp ⇌ (2E)-Hexadecenoyl-[acp] + NADH + H+  (cytosol)
   Genes: gvh:HMPREF9231_0305 or gvg:HMPREF0421_21228

31. Fatty-Acid Synthase (rxn31327_c), EC 2.3.1.85, 2.3.1.86, 4.2.1.61
   2 H+ + R-3-hydroxypalmitoyl-acyl-carrierprotein- ⇌ H2O + (2E)-Hexadecenoyl-[acp]  (cytosol)
   Genes: gvh:HMPREF9231_0305 or gvg:HMPREF0421_21228

32. Trans Hex-2-Enoyl-[Acp]-Reductase (rxn25745_c), EC 1.3.1.9, 2.3.1.86
   Hexanoyl-ACP + NAD ⇌ (2E)-Hexenoyl-[acp] + NADH + H+  (cytosol)
   Genes: gvh:HMPREF9231_0305 or gvg:HMPREF0421_21228

33. Fatty-Acid Synthase (rxn31322_c), EC 2.3.1.85, 2.3.1.86, 4.2.1.58
   D-3-Hydroxyhexanoyl-[acp] ⇌ H2O + (2E)-Hexenoyl-[acp]  (cytosol)
   Genes: gvh:HMPREF9231_0305 or gvg:HMPREF0421_21228

34. 2enoyl-acp reductase (c4:0) (rxn31253_c), EC 1.3.1.9, 2.3.1.86
   Butyryl-ACP + NAD ⇌ But-2-enoyl-[acyl-carrier protein] + NADH + 2 H+  (cytosol)
   Genes: gvh:HMPREF9231_0305 or gvg:HMPREF0421_21228

35. Crotonoyl-[Acyl-Carrier-Protein] Hydratase (rxn31321_c), EC 4.2.1.58
   (R)-3-Hydroxybutanoyl-[acyl-carrier protein] ⇌ H2O + But-2-enoyl-[acyl-carrier protein]  (cytosol)
   Genes: gvh:HMPREF9231_0305 or gvg:HMPREF0421_21228

36. ACCOACr (rxn38011_c), EC 6.4.1.2
   ATP + Acetyl-CoA + H2CO3 → ADP + Phosphate + H+ + Malonyl-CoA  (cytosol)
   Genes: gvg:HMPREF0421_21230

Genes: gvh:HMPREF9231_0834, gvg:HMPREF0421_20805, gvh:HMPREF9231_0620, gvh:HMPREF9231_0766, gvh:HMPREF9231_0305, gvg:HMPREF0421_21228, gvg:HMPREF0421_21230